Pathway: Microbial metabolism in diverse environments - Thioalkalivibrio nitratireducens (part 1 of 2)
KEGG pathway tni01120
Organism: Thioalkalivibrio nitratireducens (Prokaryotes > Bacteria > other Gammaproteobacteria > Thioalkalivibrio)
Genes are placed on KEGG's reference pathway by orthology. The organism may not use every step.
Class: Pathway map

[Pentose phosphate pathway, oxidative phase, glucose-6P => ribulose-5P (module M00006, complete in this genome)]
1) beta-D-Glucose 6-phosphate <=> D-Glucono-1,5-lactone 6-phosphate. beta-D-Glucose 6-phosphate + NADP+ <=> D-Glucono-1,5-lactone 6-phosphate + NADPH + H+ (R02736, EC 1.1.1.363, 1.1.1.49). Catalysed by glucose-6-phosphate 1-dehydrogenase: zwf_[H] (TVNIR_2825). Alternatively: beta-D-Glucose 6-phosphate + NAD+ <=> D-Glucono-1,5-lactone 6-phosphate + NADH + H+ (R10907, EC 1.1.1.363). Catalysed by glucose-6-phosphate 1-dehydrogenase: zwf_[H].
2) D-Glucono-1,5-lactone 6-phosphate <=> 6-Phospho-D-gluconate. D-Glucono-1,5-lactone 6-phosphate + H2O <=> 6-Phospho-D-gluconate (R02035, EC 3.1.1.31). Catalysed by 6-phosphogluconolactonase: pgl_[H] (TVNIR_2826).
3) 6-Phospho-D-gluconate <=> D-Ribulose 5-phosphate. 6-Phospho-D-gluconate + NADP+ <=> D-Ribulose 5-phosphate + CO2 + NADPH + H+ (R01528, EC 1.1.1.44). Catalysed by 6-phosphogluconate dehydrogenase: gnd_[H] (TVNIR_2824). Alternatively: 6-Phospho-D-gluconate + NAD+ <=> D-Ribulose 5-phosphate + CO2 + NADH + H+ (R10221, EC 1.1.1.343). Catalysed by 6-phosphogluconate dehydrogenase: gnd_[H].

[Denitrification, nitrate => nitrogen (module M00529, complete in this genome)]
1) Nitrate <=> Nitrite. Nitrite + Acceptor + H2O <=> Nitrate + Reduced acceptor (R00798, EC 1.7.99.-). Catalysed by nitrate reductase / nitrite oxidoreductase, alpha subunit: narZ_[H] (TVNIR_1119), narG_[H] (TVNIR_1752); nitrate reductase / nitrite oxidoreductase, beta subunit: ddhB_[H] (TVNIR_1120), narH_[H] (TVNIR_1751); assimilatory nitrate reductase catalytic subunit: nasA_[H] (TVNIR_2418); nitrate reductase gamma subunit: narI_[H] (TVNIR_1749); nitrate reductase (cytochrome): napA_[H] (TVNIR_1329); nitrate reductase (cytochrome), electron transfer subunit: TVNIR_1332.
  Alternative to step 1: Nitrate => Nitrite. 2 Ferrocytochrome + Nitrate <=> 2 Ferricytochrome + Nitrite + H2O (R03071, EC 1.9.6.1). Catalysed by nitrate reductase (cytochrome): napA_[H].
2) Nitrite <=> Nitric oxide. Nitric oxide + H2O + Ferricytochrome c <=> Nitrite + Ferrocytochrome c + H+ (R00783, EC 1.7.2.1). Catalysed by nitrite reductase (NO-forming) / hydroxylamine reductase: TVNIR_1650. Alternatively: Nitric oxide + H2O + Oxidized azurin <=> Nitrite + Reduced azurin + H+ (R00785, EC 1.7.2.1). Catalysed by nitrite reductase (NO-forming) / hydroxylamine reductase: TVNIR_1650.
3) Nitric oxide <=> Nitrous oxide. 2 Nitric oxide + 2 Ferrocytochrome c + 2 H+ <=> Nitrous oxide + 2 Ferricytochrome c + H2O (R00294, EC 1.7.2.5). Catalysed by nitric oxide reductase subunit C: norC_[H] (TVNIR_1655); nitric oxide reductase subunit B: norB_[H] (TVNIR_1656).
4) Nitrous oxide <=> Nitrogen. Nitrogen + 2 Ferricytochrome c + H2O <=> Nitrous oxide + 2 Ferrocytochrome c + 2 H+ (R02804, EC 1.7.2.4). Catalysed by nitrous-oxide reductase: nosZ_[H] (TVNIR_1638).

[Methylcitrate cycle (module M00982, complete in this genome)]
1) Oxaloacetate + Propanoyl-CoA <=> 2-Methylcitrate. 2-Methylcitrate + CoA <=> Propanoyl-CoA + Oxaloacetate + H2O (R00931, EC 2.3.3.5). Catalysed by 2-methylcitrate synthase: prpC_[H] (TVNIR_3341).
2) 2-Methylcitrate <=> 2-Methyl-trans-aconitate. Reaction R11263. No gene is listed for this step.
3) 2-Methyl-trans-aconitate <=> (Z)-But-2-ene-1,2,3-tricarboxylate. Reaction R11264. No gene is listed for this step.
  Alternative to steps 2-3: 2-Methylcitrate <=> (Z)-But-2-ene-1,2,3-tricarboxylate. 2-Methylcitrate <=> (Z)-But-2-ene-1,2,3-tricarboxylate + H2O (R04424, EC 4.2.1.79). Catalysed by 2-methylcitrate dehydratase: prpD_[H] (TVNIR_3342).
4) (Z)-But-2-ene-1,2,3-tricarboxylate <=> (2S,3R)-3-Hydroxybutane-1,2,3-tricarboxylate. (2S,3R)-3-Hydroxybutane-1,2,3-tricarboxylate <=> (Z)-But-2-ene-1,2,3-tricarboxylate + H2O (R04425, EC 4.2.1.99). Catalysed by aconitate hydratase A / 2-methylisocitrate dehydratase: acnA_[H] (TVNIR_1572).
5) (2S,3R)-3-Hydroxybutane-1,2,3-tricarboxylate <=> Succinate. (2S,3R)-3-Hydroxybutane-1,2,3-tricarboxylate <=> Pyruvate + Succinate (R00409, EC 4.1.3.30). Catalysed by isocitrate/methylisocitrate lyase: aceA_[H] (TVNIR_2247); methylisocitrate lyase: prpB_[H] (TVNIR_3340).
6) Succinate <=> Fumarate. Quinone + Succinate <=> Hydroquinone + Fumarate (R02164, EC 1.3.5.1). Catalysed by succinate dehydrogenase flavoprotein subunit: frdA_[H] (TVNIR_1263); succinate dehydrogenase flavoprotein subunit: sdhA_[H] (TVNIR_1445); succinate dehydrogenase iron-sulfur subunit: sdhB_[H] (TVNIR_1446); succinate dehydrogenase cytochrome b subunit: sdhC_[H] (TVNIR_1443); succinate dehydrogenase membrane anchor subunit: TVNIR_1444; succinate dehydrogenase iron-sulfur subunit: frdB_[H] (TVNIR_1264); succinate dehydrogenase subunit C: frdC_[H] (TVNIR_1262).
7) Fumarate <=> (S)-Malate. (S)-Malate <=> Fumarate + H2O (R01082, EC 4.2.1.2). Catalysed by fumarate hydratase, class II: fumC_[H] (TVNIR_1571).
8) (S)-Malate <=> Oxaloacetate. (S)-Malate + NAD+ <=> Oxaloacetate + NADH + H+ (R00342, EC 1.1.1.37). Catalysed by malate dehydrogenase: mdh_[H] (TVNIR_0224).

[Dissimilatory sulfate reduction, sulfate => H2S (module M00596, complete in this genome)]
1) Sulfate <=> Adenylyl sulfate. ATP + Sulfate <=> Diphosphate + Adenylyl sulfate (R00529, EC 2.7.7.4). Catalysed by bifunctional enzyme CysN/CysC: nodQ_[H] (TVNIR_1295); sulfate adenylyltransferase: sat_[H] (TVNIR_3614).
2) Adenylyl sulfate <=> Sulfite. AMP + Sulfite + FAD <=> Adenylyl sulfate + FADH2 (R08553, EC 1.8.99.2). Catalysed by adenylylsulfate reductase, subunit A: TVNIR_3611; adenylylsulfate reductase, subunit B: TVNIR_3612.
3) Sulfite <=> Protein-trisulfide. Protein-trisulfide + NAD+ + 3 H2O <=> Protein dithiol + Sulfite + NADH + H+ (R00861, EC 1.8.1.22). Catalysed by dissimilatory sulfite reductase alpha subunit: TVNIR_0860, TVNIR_1766; dissimilatory sulfite reductase beta subunit: dsrB_[H] (TVNIR_0859), dsvB_[H] (TVNIR_1767); dissimilatory sulfite reductase flavoprotein subunit: TVNIR_0852.
4) Protein-trisulfide <=> Hydrogen sulfide. Hydrogen sulfide + Protein dithiol + 2 p-Benzoquinone <=> Protein-trisulfide + 2 Hydroquinone (R13227, EC 1.8.5.10). Catalysed by [DsrC]-trisulfide reductase subunit M: hmeC_[H] (TVNIR_0854); [DsrC]-trisulfide reductase subunit K: hmeD_[H] (TVNIR_0853); [DsrC]-trisulfide reductase subunit O: TVNIR_0850; [DsrC]-trisulfide reductase subunit P: hmeB_[H] (TVNIR_0849).

[Assimilatory nitrate reduction, nitrate => ammonia (module M00531, complete in this genome)]
1) Nitrate <=> Nitrite. Reaction R00798 (narZ_[H], narG_[H], ddhB_[H], narH_[H], nasA_[H], narI_[H], napA_[H], TVNIR_1332), as in step 1 of module M00529.
2) Nitrite <=> Ammonia. Ammonia + 3 NAD+ + 2 H2O <=> Nitrite + 3 NADH + 3 H+ (R00787, EC 1.7.1.4). Catalysed by nitrite reductase [NAD(P)H] small subunit: TVNIR_2419; nitrite reductase [NAD(P)H] large subunit: TVNIR_2420. Alternatively: Ammonia + 3 NADP+ + 2 H2O <=> Nitrite + 3 NADPH + 3 H+ (R00789, EC 1.7.1.4). Catalysed by nitrite reductase [NAD(P)H] small subunit: TVNIR_2419; nitrite reductase [NAD(P)H] large subunit: TVNIR_2420.

[Reductive pentose phosphate cycle (Calvin cycle) (module M00165, partly present)]
1) CO2 + D-Ribulose 1,5-bisphosphate <=> 3-Phospho-D-glycerate. D-Ribulose 1,5-bisphosphate + CO2 + H2O <=> 2 3-Phospho-D-glycerate (R00024, EC 4.1.1.39). Catalysed by ribulose-bisphosphate carboxylase large chain: cbbL_[H] (TVNIR_2992); ribulose-bisphosphate carboxylase small chain: cbbS_[H] (TVNIR_2991).
2) 3-Phospho-D-glycerate <=> 3-Phospho-D-glyceroyl phosphate. ATP + 3-Phospho-D-glycerate <=> ADP + 3-Phospho-D-glyceroyl phosphate (R01512, EC 2.7.2.3). Catalysed by phosphoglycerate kinase: pgk_[H] (TVNIR_0342).
3) 3-Phospho-D-glyceroyl phosphate <=> D-Glyceraldehyde 3-phosphate. D-Glyceraldehyde 3-phosphate + Orthophosphate + NAD+ <=> 3-Phospho-D-glyceroyl phosphate + NADH + H+ (R01061, EC 1.2.1.12). Catalysed by glyceraldehyde 3-phosphate dehydrogenase (phosphorylating): gapA_[H] (TVNIR_0341).
4) D-Glyceraldehyde 3-phosphate <=> Glycerone phosphate (R01015, EC 5.3.1.1). Catalysed by triosephosphate isomerase (TIM): tpiA_[H] (TVNIR_3128).
5) D-Glyceraldehyde 3-phosphate + Glycerone phosphate <=> D-Fructose 1,6-bisphosphate. D-Fructose 1,6-bisphosphate <=> Glycerone phosphate + D-Glyceraldehyde 3-phosphate (R01068, EC 4.1.2.13). Catalysed by fructose-bisphosphate aldolase, class I: TVNIR_3070; fructose-bisphosphate aldolase, class II: fba_[H] (TVNIR_0344).
6) D-Fructose 1,6-bisphosphate <=> D-Fructose 6-phosphate. D-Fructose 1,6-bisphosphate + H2O <=> D-Fructose 6-phosphate + Orthophosphate (R00762, EC 3.1.3.11). Catalysed by fructose-1,6-bisphosphatase I: TVNIR_1507, fbp_[H] (TVNIR_3769).
7) D-Fructose 6-phosphate + D-Glyceraldehyde 3-phosphate <=> D-Erythrose 4-phosphate + D-Xylulose 5-phosphate (R01067, EC 2.2.1.1). Catalysed by transketolase: tktA_[H] (TVNIR_0340).
8) D-Erythrose 4-phosphate + Glycerone phosphate <=> Sedoheptulose 1,7-bisphosphate. Sedoheptulose 1,7-bisphosphate <=> Glycerone phosphate + D-Erythrose 4-phosphate (R01829, EC 4.1.2.13). Catalysed by fructose-bisphosphate aldolase, class I: TVNIR_3070; fructose-bisphosphate aldolase, class II: fba_[H].
9) From the product of step 7: D-Erythrose 4-phosphate + D-Fructose 6-phosphate <=> Sedoheptulose 7-phosphate + D-Glyceraldehyde 3-phosphate. Reaction R08575. No gene is listed for this step.
10) From the product of step 8: Sedoheptulose 1,7-bisphosphate <=> Sedoheptulose 7-phosphate. Reaction R01845. No gene is listed for this step.
11) Sedoheptulose 7-phosphate + D-Glyceraldehyde 3-phosphate <=> D-Ribose 5-phosphate + D-Xylulose 5-phosphate (R01641, EC 2.2.1.1). Catalysed by transketolase: tktA_[H].
12) D-Ribose 5-phosphate <=> D-Ribulose 5-phosphate (R01056, EC 5.3.1.6). Catalysed by ribose 5-phosphate isomerase A: rpiA_[H] (TVNIR_1039).
13) From the product of step 11: D-Xylulose 5-phosphate <=> D-Ribulose 5-phosphate. D-Ribulose 5-phosphate <=> D-Xylulose 5-phosphate (R01529, EC 5.1.3.1). Catalysed by ribulose-phosphate 3-epimerase: rpe_[H] (TVNIR_0352).
14) D-Ribulose 5-phosphate <=> D-Ribulose 1,5-bisphosphate. ATP + D-Ribulose 5-phosphate <=> ADP + D-Ribulose 1,5-bisphosphate (R01523, EC 2.7.1.19). Catalysed by phosphoribulokinase: cfxP_[H] (TVNIR_3652).

[Pentose phosphate pathway (Pentose phosphate cycle) (module M00004, partly present)]
1) beta-D-Glucose 6-phosphate <=> D-Glucono-1,5-lactone 6-phosphate. Reaction R02736 (zwf_[H]), as in step 1 of module M00006. Alternatively: Reaction R10907 (zwf_[H]), as in step 1 of module M00006.
2) D-Glucono-1,5-lactone 6-phosphate <=> 6-Phospho-D-gluconate. Reaction R02035 (pgl_[H]), as in step 2 of module M00006.
3) 6-Phospho-D-gluconate <=> D-Ribulose 5-phosphate. Reaction R01528 (gnd_[H]), as in step 3 of module M00006. Alternatively: Reaction R10221 (gnd_[H]), as in step 3 of module M00006.
4) D-Ribulose 5-phosphate <=> D-Xylulose 5-phosphate. Reaction R01529 (rpe_[H]), as in step 13 of module M00165.
5) From the product of step 3: D-Ribulose 5-phosphate <=> D-Ribose 5-phosphate. Reaction R01056 (rpiA_[H]), as in step 12 of module M00165.
6) D-Ribose 5-phosphate + D-Xylulose 5-phosphate <=> Sedoheptulose 7-phosphate + D-Glyceraldehyde 3-phosphate. Reaction R01641 (tktA_[H]), as in step 11 of module M00165.
7) Sedoheptulose 7-phosphate + D-Glyceraldehyde 3-phosphate <=> D-Erythrose 4-phosphate + D-Fructose 6-phosphate. Reaction R08575. No gene is listed for this step.
8) D-Erythrose 4-phosphate + D-Xylulose 5-phosphate <=> D-Fructose 6-phosphate + D-Glyceraldehyde 3-phosphate. Reaction R01067 (tktA_[H]), as in step 7 of module M00165.
9) D-Fructose 6-phosphate <=> alpha-D-Glucose 6-phosphate. alpha-D-Glucose 6-phosphate <=> D-Fructose 6-phosphate (R13199, EC 5.3.1.9). Catalysed by glucose-6-phosphate isomerase: pgi1_[H] (TVNIR_2808).
10) alpha-D-Glucose 6-phosphate <=> beta-D-Glucose 6-phosphate (R02739, EC 5.3.1.9). Catalysed by glucose-6-phosphate isomerase: pgi1_[H].

[Reductive citrate cycle (Arnon-Buchanan cycle) (module M00173, partly present)]
1) Acetyl-CoA <=> Pyruvate. 2 Reduced ferredoxin + Acetyl-CoA + CO2 + 2 H+ <=> 2 Oxidized ferredoxin + Pyruvate + CoA (R01196, EC 1.2.7.1). Catalysed by pyruvate ferredoxin oxidoreductase alpha subunit: porA_[H] (TVNIR_2012); pyruvate ferredoxin oxidoreductase beta subunit: porB_[H] (TVNIR_2013); pyruvate ferredoxin oxidoreductase gamma subunit: porC_[H] (TVNIR_2011).
2) Pyruvate <=> Phosphoenolpyruvate. ATP + Pyruvate + H2O <=> AMP + Phosphoenolpyruvate + Orthophosphate (R00199, EC 2.7.9.2). Catalysed by pyruvate, water dikinase: TVNIR_3560.
3) Phosphoenolpyruvate <=> Oxaloacetate. Orthophosphate + Oxaloacetate <=> H2O + Phosphoenolpyruvate + CO2 (R00345, EC 4.1.1.31). Catalysed by phosphoenolpyruvate carboxylase: ppc_[H] (TVNIR_2810).
  Alternative to steps 2-3: Pyruvate <=> Oxaloacetate. ATP + Pyruvate + HCO3- <=> ADP + Orthophosphate + Oxaloacetate (R00344, EC 6.4.1.1). Catalysed by pyruvate carboxylase subunit A: TVNIR_1371; pyruvate carboxylase subunit B: oadA_[H] (TVNIR_1370).
4) Oxaloacetate <=> (S)-Malate. Reaction R00342 (mdh_[H]), as in step 8 of module M00982.
5) (S)-Malate <=> Fumarate. Reaction R01082 (fumC_[H]), as in step 7 of module M00982.
6) Fumarate <=> Succinate. Reaction R02164 (frdA_[H], sdhA_[H], sdhB_[H], sdhC_[H], TVNIR_1444, frdB_[H], frdC_[H]), as in step 6 of module M00982.
7) Succinate <=> Succinyl-CoA. ATP + Succinate + CoA <=> ADP + Orthophosphate + Succinyl-CoA (R00405, EC 6.2.1.5). Catalysed by succinyl-CoA synthetase alpha subunit: sucD_[H] (TVNIR_2487); succinyl-CoA synthetase beta subunit: sucC_[H] (TVNIR_2488).
8) Succinyl-CoA <=> 2-Oxoglutarate. Reaction R01197. No gene is listed for this step.
9) 2-Oxoglutarate <=> Isocitrate. Isocitrate + NADP+ <=> 2-Oxoglutarate + CO2 + NADPH + H+ (R00267, EC 1.1.1.42). Catalysed by isocitrate dehydrogenase: icd_[H] (TVNIR_1576).
10) Isocitrate <=> cis-Aconitate. Isocitrate <=> cis-Aconitate + H2O (R01900, EC 4.2.1.3). Catalysed by aconitate hydratase A / 2-methylisocitrate dehydratase: acnA_[H].
11) cis-Aconitate <=> Citrate. Citrate <=> cis-Aconitate + H2O (R01325, EC 4.2.1.3). Catalysed by aconitate hydratase A / 2-methylisocitrate dehydratase: acnA_[H].
12) Citrate <=> (3S)-Citryl-CoA. Reaction R01322. No gene is listed for this step.
13) (3S)-Citryl-CoA <=> Oxaloacetate + Acetyl-CoA. Reaction R00354. No gene is listed for this step.

[Formaldehyde assimilation, serine pathway (module M00346, partly present)]
1) Glycine <=> L-Serine. 5,10-Methylenetetrahydrofolate + Glycine + H2O <=> Tetrahydrofolate + L-Serine (R00945, EC 2.1.2.1). Catalysed by glycine hydroxymethyltransferase: glyA_[H] (TVNIR_2878).
2) L-Serine <=> Hydroxypyruvate. L-Serine + Glyoxylate <=> Hydroxypyruvate + Glycine (R00588, EC 2.6.1.45). Catalysed by alanine-glyoxylate transaminase / serine-glyoxylate transaminase / serine-pyruvate transaminase: pucG_[H] (TVNIR_2885).
3) Hydroxypyruvate <=> D-Glycerate. D-Glycerate + NAD+ <=> Hydroxypyruvate + NADH + H+ (R01388, EC 1.1.1.29). Catalysed by glycerate dehydrogenase: hprA_[H] (TVNIR_2110).
4) D-Glycerate <=> 2-Phospho-D-glycerate. Reaction R08572. No gene is listed for this step.
5) 2-Phospho-D-glycerate <=> Phosphoenolpyruvate. 2-Phospho-D-glycerate <=> Phosphoenolpyruvate + H2O (R00658, EC 4.2.1.11). Catalysed by enolase 1/2/3: eno_[H] (TVNIR_1888).
6) Phosphoenolpyruvate <=> Oxaloacetate. Reaction R00345 (ppc_[H]), as in step 3 of module M00173.
7) Oxaloacetate <=> (S)-Malate. Reaction R00342 (mdh_[H]), as in step 8 of module M00982.
8) (S)-Malate <=> L-Malyl-CoA. Reaction R01256. No gene is listed for this step.
9) L-Malyl-CoA <=> Glyoxylate. Reaction R00473. No gene is listed for this step.
10) Glyoxylate <=> Glycine. Reaction R00588 (pucG_[H]), as in step 2 of module M00346.

[Dissimilatory nitrate reduction, nitrate => ammonia (module M00530, partly present)]
1) Nitrate => Nitrite. Reaction R00798 (narZ_[H], narG_[H], ddhB_[H], narH_[H], nasA_[H], narI_[H], napA_[H], TVNIR_1332), as in step 1 of module M00529. Alternatively: Nitrate + Hydroquinone <=> Nitrite + Quinone + H2O (R09497, EC 1.7.5.1). Catalysed by nitrate reductase / nitrite oxidoreductase, alpha subunit: narZ_[H], narG_[H]; nitrate reductase / nitrite oxidoreductase, beta subunit: ddhB_[H], narH_[H]; nitrate reductase gamma subunit: narI_[H]. Alternatively: Reaction R03071 (napA_[H]), as in the alternative to step 1 of module M00529.
2) Nitrite <=> Ammonia. Reaction R00787 (TVNIR_2419, TVNIR_2420), as in step 2 of module M00531. Alternatively: Ammonia + 2 H2O + 6 Ferricytochrome c <=> Nitrite + 6 Ferrocytochrome c + 6 H+ (R05712, EC 1.7.2.2). Catalysed by nitrite reductase (cytochrome c-552): nir (TVNIR_0259).

[Further reactions]
  Acetyl-CoA <=> Malonyl-CoA. ATP + Acetyl-CoA + HCO3- <=> ADP + Orthophosphate + Malonyl-CoA (R00742, EC 6.4.1.2). Catalysed by acetyl-CoA carboxylase, biotin carboxylase subunit: accC_[H] (TVNIR_0473); acetyl-CoA carboxylase carboxyl transferase subunit alpha: accA_[H] (TVNIR_1892); acetyl-CoA carboxylase carboxyl transferase subunit beta: accD_[H] (TVNIR_1222); acetyl-CoA carboxylase biotin carboxyl carrier protein: accB_[H] (TVNIR_0474).
  3-Hydroxypropionyl-CoA <=> Propenoyl-CoA. 3-Hydroxypropionyl-CoA <=> Propenoyl-CoA + H2O (R03045, EC 4.2.1.17). Catalysed by 3-hydroxyacyl-CoA dehydrogenase / enoyl-CoA hydratase / 3-hydroxybutyryl-CoA epimerase: fadJ_[H] (TVNIR_1036).
  Propenoyl-CoA <=> Propanoyl-CoA. Propanoyl-CoA + NADP+ <=> Propenoyl-CoA + NADPH + H+ (R00919, EC 1.3.1.-). Catalysed by acrylyl-CoA reductase (NADPH): yhdH_[H] (TVNIR_3344).
  Crotonoyl-CoA <=> (S)-3-Hydroxybutanoyl-CoA. (S)-3-Hydroxybutanoyl-CoA <=> Crotonoyl-CoA + H2O (R03026, EC 4.2.1.17). Catalysed by 3-hydroxyacyl-CoA dehydrogenase / enoyl-CoA hydratase / 3-hydroxybutyryl-CoA epimerase: fadJ_[H].
  (S)-3-Hydroxybutanoyl-CoA <=> Acetoacetyl-CoA. (S)-3-Hydroxybutanoyl-CoA + NAD+ <=> Acetoacetyl-CoA + NADH + H+ (R01975, EC 1.1.1.35). Catalysed by 3-hydroxyacyl-CoA dehydrogenase / enoyl-CoA hydratase / 3-hydroxybutyryl-CoA epimerase: fadJ_[H].
  Acetoacetyl-CoA <=> Acetyl-CoA. 2 Acetyl-CoA <=> CoA + Acetoacetyl-CoA (R00238, EC 2.3.1.9). Catalysed by acetyl-CoA C-acetyltransferase: pcaF_[H] (TVNIR_1035), phbA_[H] (TVNIR_1242).
  Acetoacetyl-CoA <=> (R)-3-Hydroxybutanoyl-CoA. (R)-3-Hydroxybutanoyl-CoA + NADP+ <=> Acetoacetyl-CoA + NADPH + H+ (R01977, EC 1.1.1.36). Catalysed by acetoacetyl-CoA reductase: phbB_[H] (TVNIR_1238).
  Oxaloacetate + Acetyl-CoA <=> Citrate. Citrate + CoA <=> Acetyl-CoA + H2O + Oxaloacetate (R00351, EC 2.3.3.1, 2.3.3.5). Catalysed by citrate synthase: gltA_[H] (TVNIR_1390); 2-methylcitrate synthase: prpC_[H].
  Isocitrate <=> Oxalosuccinate. Isocitrate + NADP+ <=> Oxalosuccinate + NADPH + H+ (R01899, EC 1.1.1.42). Catalysed by isocitrate dehydrogenase: icd_[H].
  Oxalosuccinate <=> 2-Oxoglutarate. Oxalosuccinate <=> 2-Oxoglutarate + CO2 (R00268, EC 1.1.1.42). Catalysed by isocitrate dehydrogenase: icd_[H].
  2-Oxoglutarate <=> L-Glutamate. L-Glutamate + NADP+ + H2O <=> 2-Oxoglutarate + Ammonia + NADPH + H+ (R00248, EC 1.4.1.13, 1.4.1.3, 1.4.1.4). Catalysed by glutamate dehydrogenase (NAD(P)+): gdhA_[C] (TVNIR_1536); glutamate dehydrogenase (NADP+): gdh_[H] (TVNIR_1322); glutamate synthase (NADPH) large chain: TVNIR_0613, TVNIR_1549; glutamate synthase (NADPH) small chain: TVNIR_0614, TVNIR_1548.
  trans-Cinnamate <=> cis-3-(3-Carboxyethenyl)-3,5-cyclohexadiene-1,2-diol. trans-Cinnamate + Oxygen + NADH + H+ <=> cis-3-(3-Carboxyethenyl)-3,5-cyclohexadiene-1,2-diol + NAD+ (R06783, EC 1.14.12.19). Catalysed by 3-phenylpropionate/trans-cinnamate dioxygenase ferredoxin component: hcaC_[H] (TVNIR_1838).
  5-Carboxy-2-pentenoyl-CoA <=> (3S)-3-Hydroxyadipyl-CoA. 5-Carboxy-2-pentenoyl-CoA + H2O <=> (3S)-3-Hydroxyadipyl-CoA (R06942, EC 4.2.1.17). Catalysed by 3-hydroxyacyl-CoA dehydrogenase / enoyl-CoA hydratase / 3-hydroxybutyryl-CoA epimerase: fadJ_[H].
  (3S)-3-Hydroxyadipyl-CoA <=> 3-Oxoadipyl-CoA. (3S)-3-Hydroxyadipyl-CoA + NAD+ <=> 3-Oxoadipyl-CoA + NADH + H+ (R06941, EC 1.1.1.35). Catalysed by 3-hydroxyacyl-CoA dehydrogenase / enoyl-CoA hydratase / 3-hydroxybutyryl-CoA epimerase: fadJ_[H].
  Acetate <=> Acetyl-CoA. ATP + Acetate + CoA <=> AMP + Diphosphate + Acetyl-CoA (R00235, EC 6.2.1.1). Catalysed by acetyl-CoA synthetase: acsA_[H] (TVNIR_3100).
  CO2 <=> Formate. Formate + NADP+ <=> CO2 + NADPH + H+ (R00134, EC 1.17.1.10). Catalysed by formate dehydrogenase (NADP+) beta subunit: TVNIR_2014.
  10-Formyltetrahydrofolate <=> 5,10-Methenyltetrahydrofolate. 5,10-Methenyltetrahydrofolate + H2O <=> 10-Formyltetrahydrofolate + H+ (R01655, EC 3.5.4.9). Catalysed by methylenetetrahydrofolate dehydrogenase (NADP+) / methenyltetrahydrofolate cyclohydrolase: folD_[H] (TVNIR_3180).
  5,10-Methenyltetrahydrofolate <=> 5,10-Methylenetetrahydrofolate. 5,10-Methylenetetrahydrofolate + NADP+ <=> 5,10-Methenyltetrahydrofolate + NADPH (R01220, EC 1.5.1.5). Catalysed by methylenetetrahydrofolate dehydrogenase (NADP+) / methenyltetrahydrofolate cyclohydrolase: folD_[H].
  5,10-Methylenetetrahydrofolate <=> 5-Methyltetrahydrofolate. 5-Methyltetrahydrofolate + NAD+ <=> 5,10-Methylenetetrahydrofolate + NADH + H+ (R07168, EC 1.5.1.54). Catalysed by methylenetetrahydrofolate reductase (NADH): metF_[H] (TVNIR_0337).
  (2R)-3-Sulfolactate <=> 3-Sulfopyruvate. (2R)-3-Sulfolactate + NAD+ <=> 3-Sulfopyruvate + NADH + H+ (R07136, EC 1.1.1.37). Catalysed by malate dehydrogenase: mdh_[H].
  L-Aspartate <=> 4-Phospho-L-aspartate. ATP + L-Aspartate <=> ADP + 4-Phospho-L-aspartate (R00480, EC 2.7.2.4). Catalysed by aspartate kinase: lysC_[H] (TVNIR_1456).
  4-Phospho-L-aspartate <=> L-Aspartate 4-semialdehyde. L-Aspartate 4-semialdehyde + Orthophosphate + NADP+ <=> 4-Phospho-L-aspartate + NADPH + H+ (R02291, EC 1.2.1.11). Catalysed by aspartate-semialdehyde dehydrogenase: asd_[H] (TVNIR_1214).
